Lipids in an organism or community that the file does not name
Subsystem of iTH366_modified_tewari (Nexia23/Plasmodium_abs_FBA), a genome-scale metabolic model of an organism or community that the file does not name. It holds 20 reactions and 1 gene.

- 10 Lipid <=> Decanoate-n-C100 + Dodecanoate-n-C120 + Hexadecanoate-n-C160 + Hexadecenoate-n-C161 + Hexanoate-n-C60 + octadecanoate-n-C180 + octadecenoate-n-C181 + octanoate-n-C80 + tetradecanoate-n-C140 + tetradecenoate-n-C141 in the cyto. lipid1, no gene assigned.
- 7 Phosphatidylethanolamine <=> phosphatidylethanolamine-didodecanoyl-n-C120 + phosphatidylethanolamine-ditetradecanoyl-n-C140 + phosphatidylethanolamine-ditetradec-7-enoyl-n-C141 + phosphatidylethanolamine-dihexadecanoyl-n-C160 + phosphatidylethanolamine-dihexadec-9enoyl-n-C161 + phosphatidylethanolamine-dioctadecanoyl-n-C180 + phosphatidylethanolamine-dioctadec-11-enoyl-n-C181 in the extra. lipid10, no gene assigned.
- 10 LipidCoa <=> Decanoyl-CoA-n-C100CoA + Dodecanoyl-CoA-n-C120CoA + Hexadecenoyl-CoA-n-C161CoA + Hexanoyl-CoA-n-C60CoA + Octanoyl-CoA-n-C80CoA + Octadecenoyl-CoA-n-C181CoA + Palmitoyl-CoA-n-C160CoA + Stearoyl-CoA-n-C180CoA + Tetradecanoyl-CoA-n-C140CoA + Tetradecenoyl-CoA-n-C141CoA in the cyto. lipid2, no gene assigned.
- 7 diacylglycerol <=> 1-2-Diacyl-sn-glycerol-didodecanoyl-n-C120 + 1-2-Diacyl-sn-glycerol-ditetradecanoyl-n-C140 + 1-2-Diacyl-sn-glycerol-ditetradec-7-enoyl-n-C141 + 1-2-Diacyl-sn-glycerol-dihexadecanoyl-n-C160 + 1-2-Diacyl-sn-glycerol-dihexadec-9-enoyl-n-C161 + 1-2-Diacyl-sn-glycerol-dioctadecanoyl-n-C180 + 1-2-Diacyl-sn-glycerol-dioctadec-11-enoyl-n-C181 in the cyto. lipid3, no gene assigned.
- 7 CDPdiacylglycerol <=> CDP-1-2-didodecanoylglycerol + CDP-1-2-dihexadec-9-enoylglycerol + CDP-1-2-dihexadecanoylglycerol + CDP-1-2-dioctadec-11-enoylglycerol + CDP-1-2-dioctadecanoylglycerol + CDP-1-2-ditetradec-7-enoylglycerol + CDP-1-2-ditetradecanoylglycerol in the cyto. lipid4, no gene assigned.
- 7 Phosphatidylethanolamine <=> phosphatidylethanolamine-didodecanoyl-n-C120 + phosphatidylethanolamine-ditetradecanoyl-n-C140 + phosphatidylethanolamine-ditetradec-7-enoyl-n-C141 + phosphatidylethanolamine-dihexadecanoyl-n-C160 + phosphatidylethanolamine-dihexadec-9enoyl-n-C161 + phosphatidylethanolamine-dioctadecanoyl-n-C180 + phosphatidylethanolamine-dioctadec-11-enoyl-n-C181 in the cyto. lipid5, no gene assigned.
- 10 Lipid <=> Decanoate-n-C100 + Dodecanoate-n-C120 + Hexadecanoate-n-C160 + Hexadecenoate-n-C161 + Hexanoate-n-C60 + octadecanoate-n-C180 + octadecenoate-n-C181 + octanoate-n-C80 + tetradecanoate-n-C140 + tetradecenoate-n-C141 in the extra. lipid6, no gene assigned.
- 10 LipidCoa <=> Decanoyl-CoA-n-C100CoA + Dodecanoyl-CoA-n-C120CoA + Hexadecenoyl-CoA-n-C161CoA + Hexanoyl-CoA-n-C60CoA + Octanoyl-CoA-n-C80CoA + Octadecenoyl-CoA-n-C181CoA + Palmitoyl-CoA-n-C160CoA + Stearoyl-CoA-n-C180CoA + Tetradecanoyl-CoA-n-C140CoA + Tetradecenoyl-CoA-n-C141CoA in the extra. lipid7, no gene assigned.
- 7 diacylglycerol <=> 1-2-Diacyl-sn-glycerol-didodecanoyl-n-C120 + 1-2-Diacyl-sn-glycerol-ditetradecanoyl-n-C140 + 1-2-Diacyl-sn-glycerol-ditetradec-7-enoyl-n-C141 + 1-2-Diacyl-sn-glycerol-dihexadecanoyl-n-C160 + 1-2-Diacyl-sn-glycerol-dihexadec-9-enoyl-n-C161 + 1-2-Diacyl-sn-glycerol-dioctadecanoyl-n-C180 + 1-2-Diacyl-sn-glycerol-dioctadec-11-enoyl-n-C181 in the extra. lipid8, no gene assigned.
- 7 CDPdiacylglycerol <=> CDP-1-2-didodecanoylglycerol + CDP-1-2-dihexadec-9-enoylglycerol + CDP-1-2-dihexadecanoylglycerol + CDP-1-2-dioctadec-11-enoylglycerol + CDP-1-2-dioctadecanoylglycerol + CDP-1-2-ditetradec-7-enoylglycerol + CDP-1-2-ditetradecanoylglycerol in the extra. lipid9, no gene assigned.
- 7 Phosphatidylserine <=> phosphatidylserine-didodecanoyl-n-C120 + phosphatidylserine-ditetradecanoyl-n-C140 + phosphatidylserine-ditetradec-7-enoyl-n-C141 + phosphatidylserine-dihexadecanoyl-n-C160 + phosphatidylserine-dihexadec-9-enoyl-n-C161 + phosphatidylserine-dioctadecanoyl-n-C180 + phosphatidylserine-dioctadec-11-enoyl-n-C181 in the cyto. lipid11, no gene assigned.
- 7 Cardiolipin <=> cardiolipin-tetradodecanoyl-n-C120 + cardiolipin-tetratetradecanoyl-n-C140 + cardiolipin-tetratetradec-7-enoyl-n-C141 + cardiolipin-tetrahexadecanoyl-n-C160 + cardiolipin-tetrahexadec-9-enoyl-n-C161 + cardiolipin-tetraoctadecanoyl-n-C180 + cardiolipin-tetraoctadec-11-enoyl-n-C181 in the cyto. lipid12, no gene assigned.
- 2 Phosphatidylglycerol-didodecanoyl-n-C120 => cardiolipin-tetradodecanoyl-n-C120 + Glycerol in the cyto. cardiolipin synthase, encoded by MAL6P1_97.
- 2 Phosphatidylglycerol-ditetradecanoyl-n-C140 => cardiolipin-tetratetradecanoyl-n-C140 + Glycerol in the cyto. cardiolipin synthase, encoded by MAL6P1_97.
- 2 Phosphatidylglycerol-ditetradec-7-enoyl-n-C141 => cardiolipin-tetratetradec-7-enoyl-n-C141 + Glycerol in the cyto. cardiolipin synthase, encoded by MAL6P1_97.
- 2 Phosphatidylglycerol-dihexadecanoyl-n-C160 => cardiolipin-tetrahexadecanoyl-n-C160 + Glycerol in the cyto. cardiolipin synthase, encoded by MAL6P1_97.
- 2 Phosphatidylglycerol-dihexadec-9-enoyl-n-C161 => cardiolipin-tetrahexadec-9-enoyl-n-C161 + Glycerol in the cyto. cardiolipin synthase, encoded by MAL6P1_97.
- 2 Phosphatidylglycerol-dioctadecanoyl-n-C180 => cardiolipin-tetraoctadecanoyl-n-C180 + Glycerol in the cyto. cardiolipin synthase, encoded by MAL6P1_97.
- 2 Phosphatidylglycerol-dioctadec-11-enoyl-n-C181 => cardiolipin-tetraoctadec-11-enoyl-n-C181 + Glycerol in the cyto. cardiolipin synthase, encoded by MAL6P1_97.
- H + L-Serine => CO2 + Ethanolamine in the cyto. serine decarboxylase, no gene assigned.